Citric Acid Cycle in Clostridium butyricum E4 str. BoNT E BL5262
Subsystem of Clostridium butyricum E4 str. BoNT E BL5262 (cgj-tang/MAMBO_MCMC_run), a genome-scale metabolic model of Clostridium butyricum E4 str. BoNT E BL5262. It holds 9 reactions and 6 genes.
The model file names no subsystems; reactions are grouped by the subsystem or pathway that their identifiers have in BiGG, VMH, KEGG or MetaCyc, so a group may be only a fragment of its pathway.

1. aconitase (ACONT), EC 4.2.1.3
   Citrate <=> Isocitrate  (cytosol)
   Genes: g.2662.peg.3534

2. aconitase (half-reaction B, Isocitrate hydro-lyase) (ACONTb), EC 4.2.1.3
   cis-Aconitate + H2O <=> Isocitrate  (cytosol)
   Genes: Unknown and g.2662.peg.3534

3. isocitrate dehydrogenase (NADP) (ICDHy), EC 1.1.1.42
   Isocitrate + NADP+ => 2-Oxoglutarate + CO2 + NADPH  (cytosol)
   Genes: g.2662.peg.2142

4. aconitase (half-reaction A, Citrate hydro-lyase) (ACONTa), EC 4.2.1.3
   Citrate <=> cis-Aconitate + H2O  (cytosol)
   Genes: Unknown and g.2662.peg.3534

5. fumarate reductase (FRD2), EC 1.3.99.1
   Fumarate + Menaquinol 8 => Menaquinone 8 + Succinate  (cytosol)

6. fumarate reductase (FRD3), EC 1.3.99.1
   2-Demethylmenaquinol 8 + Fumarate => 2-Demethylmenaquinone 8 + Succinate  (cytosol)

7. fumarase (FUM), EC 4.2.1.2
   Fumarate + H2O <=> (S)-malate(2-)  (cytosol)
   Genes: g.2662.peg.165 or g.2662.peg.5

8. malate dehydrogenase (MDH), EC 1.1.1.37
   (S)-malate(2-) + NAD+ <=> H+ + NADH + Oxaloacetate  (cytosol)

9. phosphoenolpyruvate carboxykinase (PPCKr), EC 4.1.1.49
   ATP + Oxaloacetate <=> ADP + CO2 + Phosphoenolpyruvate  (cytosol)
   Genes: g.2662.peg.2622

Genes: g.2662.peg.3534, Unknown, g.2662.peg.165, g.2662.peg.5, g.2662.peg.2142, g.2662.peg.2622